A KEGG organism pathway
Organism: Butyricimonas faecalis (Prokaryotes > Bacteria > Bacteroidota > Butyricimonas) (part 3 of 5)
Derived from the reference map by orthology, which does not show that the pathway is active here.

Reaction sequence 35 (genes listed for only part of it):
7. 1-Hydroxy-2-methyl-2-butenyl 4-diphosphate <=> Isopentenyl diphosphate. 1-Hydroxy-2-methyl-2-butenyl 4-diphosphate + 2 Reduced ferredoxin + 2 H+ <=> Isopentenyl diphosphate + 2 Oxidized ferredoxin + H2O (R05884, EC 1.17.7.4). Catalysed by 4-hydroxy-3-methylbut-2-en-1-yl diphosphate reductase: D8S85_20895.
8. Isopentenyl diphosphate <=> Dimethylallyl diphosphate. Reaction R01123. No gene is listed for this step.

Reaction sequence 36 (genes listed for only part of it):
1. Sulfur-carrier protein <=> Adenylyl-[sulfur-carrier protein]. Reaction R07459. No gene is listed for this step.
2. Adenylyl-[sulfur-carrier protein] <=> Thiocarboxy-[sulfur-carrier protein]. Reaction R07461. No gene is listed for this step.
3. New starting compound: L-Tyrosine <=> Iminoglycine. L-Tyrosine + S-Adenosyl-L-methionine + Reduced acceptor <=> Iminoglycine + 4-Cresol + 5'-Deoxyadenosine + L-Methionine + Acceptor (R10246, EC 4.1.99.19). Catalysed by 2-iminoacetate synthase: thiH (D8S85_01395), hydG (D8S85_19145).
4. 1-Deoxy-D-xylulose 5-phosphate + Iminoglycine + Thiocarboxy-[sulfur-carrier protein] <=> 2-[(2R,5Z)-2-Carboxy-4-methylthiazol-5(2H)-ylidene]ethyl phosphate. 1-Deoxy-D-xylulose 5-phosphate + Iminoglycine + Thiocarboxy-[sulfur-carrier protein] <=> 2-[(2R,5Z)-2-Carboxy-4-methylthiazol-5(2H)-ylidene]ethyl phosphate + Sulfur-carrier protein + 2 H2O (R10247, EC 2.8.1.10). Catalysed by thiazole synthase: D8S85_01400.
5. 2-[(2R,5Z)-2-Carboxy-4-methylthiazol-5(2H)-ylidene]ethyl phosphate <=> 2-(2-Carboxy-4-methylthiazol-5-yl)ethyl phosphate. Reaction R09977. No gene is listed for this step.
6. New starting compound: Aminoimidazole ribotide <=> 4-Amino-2-methyl-5-(phosphooxymethyl)pyrimidine. Aminoimidazole ribotide + S-Adenosyl-L-methionine <=> 4-Amino-2-methyl-5-(phosphooxymethyl)pyrimidine + 5'-Deoxyadenosine + L-Methionine + Formate + CO (R03472, EC 4.1.99.17). Catalysed by phosphomethylpyrimidine synthase: thiC (D8S85_01410).
7. 4-Amino-2-methyl-5-(phosphooxymethyl)pyrimidine <=> 4-Amino-5-hydroxymethyl-2-methylpyrimidine diphosphate. Reaction R04509 (D8S85_01405), as in step 3 of reaction sequence 20.
8. 4-Amino-5-hydroxymethyl-2-methylpyrimidine diphosphate + 2-(2-Carboxy-4-methylthiazol-5-yl)ethyl phosphate <=> Thiamin monophosphate. 4-Amino-5-hydroxymethyl-2-methylpyrimidine diphosphate + 2-(2-Carboxy-4-methylthiazol-5-yl)ethyl phosphate <=> Thiamin monophosphate + Diphosphate + CO2 (R10712, EC 2.5.1.3). Catalysed by thiamine-phosphate pyrophosphorylase: thiE; hydroxymethylpyrimidine kinase / phosphomethylpyrimidine kinase / thiamine-phosphate diphosphorylase: D8S85_01405.
9. Thiamin monophosphate <=> Thiamin diphosphate. ATP + Thiamin monophosphate <=> ADP + Thiamin diphosphate (R00617, EC 2.7.4.16). Catalysed by thiamine-monophosphate kinase: thiL (D8S85_08445).

Reaction sequence 37 (genes listed for only part of it):
1. L-Glutamate <=> N-Acetyl-L-glutamate. Reaction R00259. No gene is listed for this step.
2. N-Acetyl-L-glutamate <=> N-Acetyl-L-glutamate 5-phosphate. ATP + N-Acetyl-L-glutamate <=> ADP + N-Acetyl-L-glutamate 5-phosphate (R02649, EC 2.7.2.8). Catalysed by acetylglutamate kinase: argB (D8S85_11905).
3. N-Acetyl-L-glutamate 5-phosphate <=> N-Acetyl-L-glutamate 5-semialdehyde. N-Acetyl-L-glutamate 5-semialdehyde + Orthophosphate + NADP+ <=> N-Acetyl-L-glutamate 5-phosphate + NADPH + H+ (R03443, EC 1.2.1.38). Catalysed by N-acetyl-gamma-glutamyl-phosphate reductase: D8S85_11915.
4. N-Acetyl-L-glutamate 5-semialdehyde <=> N-Acetylornithine. N-Acetylornithine + 2-Oxoglutarate <=> N-Acetyl-L-glutamate 5-semialdehyde + L-Glutamate (R02283, EC 2.6.1.11). Catalysed by acetylornithine/N-succinyldiaminopimelate aminotransferase: D8S85_11910.
5. N-Acetylornithine + Carbamoyl phosphate <=> N-Acetyl-L-citrulline. Reaction R07245. No gene is listed for this step.
6. N-Acetyl-L-citrulline <=> L-Citrulline. N-Acetyl-L-citrulline + H2O <=> Acetate + L-Citrulline (R09107, EC 3.5.1.16). Catalysed by acetylornithine deacetylase: D8S85_11900.
7. L-Citrulline + L-Aspartate <=> N-(L-Arginino)succinate. Reaction R01954 (D8S85_11920), as in step 2 of reaction sequence 22.
8. N-(L-Arginino)succinate <=> L-Arginine + Fumarate. Reaction R01086 (argH), as in step 3 of reaction sequence 22.

Reaction sequence 38 (genes listed for only part of it):
1. Phosphoenolpyruvate + D-Erythrose 4-phosphate <=> 2-Dehydro-3-deoxy-D-arabino-heptonate 7-phosphate. Reaction R01826. No gene is listed for this step.
2. 2-Dehydro-3-deoxy-D-arabino-heptonate 7-phosphate <=> 3-Dehydroquinate. 2-Dehydro-3-deoxy-D-arabino-heptonate 7-phosphate <=> 3-Dehydroquinate + Orthophosphate (R03083, EC 4.2.3.4). Catalysed by 3-dehydroquinate synthase: aroB (D8S85_11785).
3. 3-Dehydroquinate <=> 3-Dehydroshikimate. 3-Dehydroquinate <=> 3-Dehydroshikimate + H2O (R03084, EC 4.2.1.10). Catalysed by 3-dehydroquinate dehydratase II: aroQ (D8S85_07360).
4. 3-Dehydroshikimate <=> Shikimate. Reaction R02413. No gene is listed for this step.
5. Shikimate <=> Shikimate 3-phosphate. ATP + Shikimate <=> ADP + Shikimate 3-phosphate (R02412, EC 2.7.1.71). Catalysed by shikimate kinase: D8S85_07835.
6. Shikimate 3-phosphate <=> 5-O-(1-Carboxyvinyl)-3-phosphoshikimate. Phosphoenolpyruvate + Shikimate 3-phosphate <=> Orthophosphate + 5-O-(1-Carboxyvinyl)-3-phosphoshikimate (R03460, EC 2.5.1.19). Catalysed by 3-phosphoshikimate 1-carboxyvinyltransferase: D8S85_11780.
7. 5-O-(1-Carboxyvinyl)-3-phosphoshikimate <=> Chorismate. 5-O-(1-Carboxyvinyl)-3-phosphoshikimate <=> Chorismate + Orthophosphate (R01714, EC 4.2.3.5). Catalysed by chorismate synthase: D8S85_00930.

Reaction sequence 39 (genes listed for only part of it):
1. IMP <=> Xanthosine 5'-phosphate. IMP + NAD+ + H2O <=> Xanthosine 5'-phosphate + NADH + H+ (R01130, EC 1.1.1.205). Catalysed by IMP dehydrogenase: D8S85_05070.
2. Xanthosine 5'-phosphate <=> GMP. ATP + Xanthosine 5'-phosphate + Ammonia <=> AMP + Diphosphate + GMP (R01230, EC 6.3.5.2). Catalysed by GMP synthase (glutamine-hydrolysing): D8S85_02520. Alternatively: ATP + Xanthosine 5'-phosphate + L-Glutamine + H2O <=> AMP + Diphosphate + GMP + L-Glutamate (R01231, EC 6.3.5.2). Catalysed by GMP synthase (glutamine-hydrolysing): D8S85_02520.
3. GMP <=> GDP. ATP + GMP <=> ADP + GDP (R00332, EC 2.7.4.8). Catalysed by guanylate kinase: D8S85_14130.
4. GDP <=> GTP. Reaction R00330. No gene is listed for this step.

Reaction sequence 40 (genes listed for only part of it):
1. Sedoheptulose 7-phosphate <=> D-glycero-beta-D-manno-Heptose 7-phosphate (R05645, EC 5.3.1.28). Catalysed by D-sedoheptulose 7-phosphate isomerase: D8S85_15050.
2. D-glycero-beta-D-manno-Heptose 7-phosphate <=> D-glycero-beta-D-manno-Heptose 1,7-bisphosphate. ATP + D-glycero-beta-D-manno-Heptose 7-phosphate <=> ADP + D-glycero-beta-D-manno-Heptose 1,7-bisphosphate (R05646, EC 2.7.1.167). Catalysed by D-glycero-beta-D-manno-heptose-7-phosphate kinase: rfaE1 (D8S85_19950).
3. D-glycero-beta-D-manno-Heptose 1,7-bisphosphate <=> D-glycero-beta-D-manno-Heptose 1-phosphate. D-glycero-beta-D-manno-Heptose 1,7-bisphosphate + H2O <=> D-glycero-beta-D-manno-Heptose 1-phosphate + Orthophosphate (R05647, EC 3.1.3.82). Catalysed by D-glycero-D-manno-heptose 1,7-bisphosphate phosphatase: D8S85_01340.
4. D-glycero-beta-D-manno-Heptose 1-phosphate <=> ADP-D-glycero-beta-D-manno-heptose. ATP + D-glycero-beta-D-manno-Heptose 1-phosphate <=> Diphosphate + ADP-D-glycero-beta-D-manno-heptose (R05644, EC 2.7.7.70). Catalysed by D-glycero-beta-D-manno-heptose 1-phosphate adenylyltransferase: rfaE2 (D8S85_13050).
5. ADP-D-glycero-beta-D-manno-heptose <=> ADP-L-glycero-beta-D-manno-heptose. Reaction R05176. No gene is listed for this step.

Reaction sequence 41 (genes listed for only part of it):
1. L-Valine <=> 3-Methyl-2-oxobutanoic acid. L-Valine + 2-Oxoglutarate <=> 3-Methyl-2-oxobutanoic acid + L-Glutamate (R01214, EC 2.6.1.42). Catalysed by branched-chain amino acid aminotransferase: D8S85_02170.
2. 3-Methyl-2-oxobutanoic acid <=> 2-Dehydropantoate. 5,10-Methylenetetrahydrofolate + 3-Methyl-2-oxobutanoic acid + H2O <=> Tetrahydrofolate + 2-Dehydropantoate (R01226, EC 2.1.2.11). Catalysed by 3-methyl-2-oxobutanoate hydroxymethyltransferase: panB (D8S85_06560).
3. 2-Dehydropantoate <=> (R)-Pantoate. Reaction R02472. No gene is listed for this step.
4. New starting compound: L-Aspartate <=> beta-Alanine. L-Aspartate <=> beta-Alanine + CO2 (R00489, EC 4.1.1.11, 4.1.1.15). Catalysed by aspartate 1-decarboxylase: D8S85_13045; glutamate decarboxylase: D8S85_00075.
5. (R)-Pantoate + beta-Alanine <=> Pantothenate. ATP + (R)-Pantoate + beta-Alanine <=> AMP + Diphosphate + Pantothenate (R02473, EC 6.3.2.1). Catalysed by pantoate--beta-alanine ligase: D8S85_13040.

Reaction sequence 42 (genes listed for only part of it):
1. Acetyl-CoA <=> Malonyl-CoA. ATP + Acetyl-CoA + HCO3- <=> ADP + Orthophosphate + Malonyl-CoA (R00742, EC 6.4.1.2). Catalysed by acetyl-CoA carboxylase, biotin carboxylase subunit: D8S85_11170.
2. Malonyl-CoA <=> Malonyl-[acyl-carrier protein]. Malonyl-CoA + Acyl-carrier protein <=> CoA + Malonyl-[acyl-carrier protein] (R01626, EC 2.3.1.39). Catalysed by [acyl-carrier-protein] S-malonyltransferase: fabD (D8S85_18405).
3. From the substrate of step 1: Acetyl-CoA <=> Acetyl-[acyl-carrier protein]. Reaction R01624. No gene is listed for this step.
4. Acetyl-[acyl-carrier protein] + Malonyl-[acyl-carrier protein] <=> Acetoacetyl-[acp]. Reaction R04355 (fabF), as in step 1 of reaction sequence 1.
- Alternative to steps 3-4: Acetyl-CoA + Malonyl-[acyl-carrier protein] <=> Acetoacetyl-[acp]. Acetyl-CoA + Malonyl-[acyl-carrier protein] <=> Acetoacetyl-[acp] + CoA + CO2 (R10707, EC 2.3.1.180). Catalysed by 3-oxoacyl-[acyl-carrier-protein] synthase III: D8S85_01710, D8S85_14365.

Reaction sequence 43 (genes listed for only part of it):
1. D-Fructose 6-phosphate <=> D-Glucosamine 6-phosphate. L-Glutamine + D-Fructose 6-phosphate <=> L-Glutamate + D-Glucosamine 6-phosphate (R00768, EC 2.6.1.16). Catalysed by glutamine---fructose-6-phosphate transaminase (isomerizing): glmS (D8S85_18075).
2. D-Glucosamine 6-phosphate <=> alpha-D-Glucosamine 1-phosphate. Reaction R02060. No gene is listed for this step.
3. alpha-D-Glucosamine 1-phosphate <=> N-Acetyl-alpha-D-glucosamine 1-phosphate. Reaction R05332. No gene is listed for this step.
4. N-Acetyl-alpha-D-glucosamine 1-phosphate <=> UDP-N-acetyl-alpha-D-glucosamine. Reaction R00416. No gene is listed for this step.
5. UDP-N-acetyl-alpha-D-glucosamine <=> UDP-N-acetyl-3-(1-carboxyvinyl)-D-glucosamine. Phosphoenolpyruvate + UDP-N-acetyl-alpha-D-glucosamine <=> UDP-N-acetyl-3-(1-carboxyvinyl)-D-glucosamine + Orthophosphate (R00660, EC 2.5.1.7). Catalysed by UDP-N-acetylglucosamine 1-carboxyvinyltransferase: murA (D8S85_17905).
6. UDP-N-acetyl-3-(1-carboxyvinyl)-D-glucosamine <=> UDP-N-acetylmuramate. UDP-N-acetylmuramate + NAD+ <=> UDP-N-acetyl-3-(1-carboxyvinyl)-D-glucosamine + NADH + H+ (R03191, EC 1.3.1.98). Catalysed by UDP-N-acetylmuramate dehydrogenase: D8S85_18295. Alternatively: UDP-N-acetylmuramate + NADP+ <=> UDP-N-acetyl-3-(1-carboxyvinyl)-D-glucosamine + NADPH + H+ (R03192, EC 1.3.1.98). Catalysed by UDP-N-acetylmuramate dehydrogenase: D8S85_18295.

Reaction sequence 44:
1. Dimethylallyl diphosphate + Isopentenyl diphosphate <=> Geranyl diphosphate. Dimethylallyl diphosphate + Isopentenyl diphosphate <=> Diphosphate + Geranyl diphosphate (R01658, EC 2.5.1.1). Catalysed by geranylgeranyl diphosphate synthase, type II: D8S85_13590.
2. Geranyl diphosphate + Isopentenyl diphosphate <=> trans,trans-Farnesyl diphosphate. Geranyl diphosphate + Isopentenyl diphosphate <=> Diphosphate + trans,trans-Farnesyl diphosphate (R02003, EC 2.5.1.10). Catalysed by geranylgeranyl diphosphate synthase, type II: D8S85_13590.
3. trans,trans-Farnesyl diphosphate + Isopentenyl diphosphate <=> Geranylgeranyl diphosphate. trans,trans-Farnesyl diphosphate + Isopentenyl diphosphate <=> Diphosphate + Geranylgeranyl diphosphate (R02061, EC 2.5.1.29). Catalysed by geranylgeranyl diphosphate synthase, type II: D8S85_13590.

Reaction sequence 45 (genes listed for only part of it):
1. IMP <=> N6-(1,2-Dicarboxyethyl)-AMP. GTP + IMP + L-Aspartate <=> GDP + Orthophosphate + N6-(1,2-Dicarboxyethyl)-AMP (R01135, EC 6.3.4.4). Catalysed by adenylosuccinate synthase: D8S85_08100.
2. N6-(1,2-Dicarboxyethyl)-AMP <=> AMP. N6-(1,2-Dicarboxyethyl)-AMP <=> Fumarate + AMP (R01083, EC 4.3.2.2). Catalysed by adenylosuccinate lyase: D8S85_04740.
3. AMP <=> ADP. ATP + AMP <=> 2 ADP (R00127, EC 2.7.4.3). Catalysed by adenylate kinase: D8S85_02700.
4. ADP <=> ATP. Reaction R00331. No gene is listed for this step.

Reaction sequence 46 (genes listed for only part of it):
1. UMP <=> UDP. ATP + UMP <=> ADP + UDP (R00158, EC 2.7.4.22). Catalysed by uridylate kinase: D8S85_13365.
2. UDP <=> UTP. Reaction R00156. No gene is listed for this step.
3. UTP <=> CTP. ATP + UTP + Ammonia <=> ADP + Orthophosphate + CTP (R00571, EC 6.3.4.2). Catalysed by CTP synthase: D8S85_09995. Alternatively: ATP + UTP + L-Glutamine + H2O <=> ADP + Orthophosphate + CTP + L-Glutamate (R00573, EC 6.3.4.2). Catalysed by CTP synthase: D8S85_09995.
4. CTP <=> CDP. Reaction R00570. No gene is listed for this step.

Reaction sequence 47 (genes listed for only part of it):
1. D-Galactose <=> alpha-D-Galactose (R10619, EC 5.1.3.3). Catalysed by aldose 1-epimerase: D8S85_09255.
2. alpha-D-Galactose <=> alpha-D-Galactose 1-phosphate. ATP + alpha-D-Galactose <=> ADP + alpha-D-Galactose 1-phosphate (R01092, EC 2.7.1.6). Catalysed by galactokinase: D8S85_09250.
3. alpha-D-Galactose 1-phosphate + UDP-glucose <=> UDP-alpha-D-galactose + D-Glucose 1-phosphate. Reaction R00955. No gene is listed for this step.
4. UDP-alpha-D-galactose <=> UDP-glucose. UDP-glucose <=> UDP-alpha-D-galactose (R00291, EC 5.1.3.2). Catalysed by UDP-glucose 4-epimerase: galE (D8S85_18070).

Reaction sequence 48 (genes listed for only part of it):
1. D-Glucose 1-phosphate <=> UDP-glucose. Reaction R00289. No gene is listed for this step.
2. UDP-glucose <=> Amylose. UDP-glucose + Amylose <=> UDP + Amylose (R00292, EC 2.4.1.11). Catalysed by glycogen phosphorylase/synthase: glgP (D8S85_00740).
3. From the substrate of step 1: D-Glucose 1-phosphate <=> ADP-glucose. Reaction R00948. No gene is listed for this step.
4. ADP-glucose <=> Amylose. ADP-glucose + Amylose <=> ADP + Amylose (R02421, EC 2.4.1.21). Catalysed by starch synthase: D8S85_18080.
5. Amylose <=> Starch (R02110, EC 2.4.1.18). Catalysed by 1,4-alpha-glucan branching enzyme: D8S85_00720.

Reaction sequence 49 (genes listed for only part of it):
1. UDP-N-acetyl-alpha-D-glucosamine <=> UDP-N-acetyl-2-amino-2-deoxy-D-glucuronate. UDP-N-acetyl-alpha-D-glucosamine + 2 NAD+ + H2O <=> UDP-N-acetyl-2-amino-2-deoxy-D-glucuronate + 2 NADH + 2 H+ (R00421, EC 1.1.1.136). Catalysed by UDP-N-acetyl-D-glucosamine/UDP-N-acetyl-D-galactosamine dehydrogenase: D8S85_07685.
2. UDP-N-acetyl-2-amino-2-deoxy-D-glucuronate <=> UDP-2-acetamido-2-deoxy-alpha-D-ribo-hex-3-uluronate. Reaction R10140. No gene is listed for this step.
3. UDP-2-acetamido-2-deoxy-alpha-D-ribo-hex-3-uluronate <=> UDP-2-acetamido-3-amino-2,3-dideoxy-alpha-D-glucuronate. UDP-2-acetamido-2-deoxy-alpha-D-ribo-hex-3-uluronate + L-Glutamate <=> UDP-2-acetamido-3-amino-2,3-dideoxy-alpha-D-glucuronate + 2-Oxoglutarate (R10141, EC 2.6.1.98). Catalysed by UDP-2-acetamido-2-deoxy-ribo-hexuluronate aminotransferase: D8S85_14490.
4. UDP-2-acetamido-3-amino-2,3-dideoxy-alpha-D-glucuronate <=> UDP-2,3-diacetamido-2,3-dideoxy-alpha-D-glucuronate. Acetyl-CoA + UDP-2-acetamido-3-amino-2,3-dideoxy-alpha-D-glucuronate <=> CoA + UDP-2,3-diacetamido-2,3-dideoxy-alpha-D-glucuronate (R10100, EC 2.3.1.201). Catalysed by UDP-2-acetamido-3-amino-2,3-dideoxy-glucuronate N-acetyltransferase: D8S85_14495.
5. UDP-2,3-diacetamido-2,3-dideoxy-alpha-D-glucuronate <=> UDP-2,3-diacetamido-2,3-dideoxy-alpha-D-mannuronate. Reaction R09600. No gene is listed for this step.

Reaction sequence 50 (genes listed for only part of it):
1. 3-Phospho-D-glycerate <=> 3-Phosphonooxypyruvate. 3-Phospho-D-glycerate + NAD+ <=> 3-Phosphonooxypyruvate + NADH + H+ (R01513, EC 1.1.1.95). Catalysed by D-3-phosphoglycerate dehydrogenase / 2-oxoglutarate reductase: D8S85_18585.
2. 3-Phosphonooxypyruvate <=> O-Phospho-L-serine. O-Phospho-L-serine + 2-Oxoglutarate <=> 3-Phosphonooxypyruvate + L-Glutamate (R04173, EC 2.6.1.52). Catalysed by phosphoserine aminotransferase: serC (D8S85_18580).
3. O-Phospho-L-serine <=> L-Serine. Reaction R00582. No gene is listed for this step.

Reaction sequence 51 (genes listed for only part of it):
1. L-Methionine <=> S-Adenosyl-L-methionine. Orthophosphate + Diphosphate + S-Adenosyl-L-methionine <=> ATP + L-Methionine + H2O (R00177, EC 2.5.1.6). Catalysed by S-adenosylmethionine synthetase: D8S85_17940.
2. S-Adenosyl-L-methionine <=> S-Adenosyl-L-homocysteine. S-Adenosyl-L-methionine + DNA cytosine <=> S-Adenosyl-L-homocysteine + 5-Methylcytosine in DNA (R04858, EC 2.1.1.37). Catalysed by DNA (cytosine-5)-methyltransferase 1: dcm (D8S85_01875), dcm (D8S85_20255).
3. S-Adenosyl-L-homocysteine <=> L-Homocysteine. Reaction R00192. No gene is listed for this step.
4. L-Serine + L-Homocysteine <=> L-Cystathionine. Reaction R01290. No gene is listed for this step.

Reaction sequence 52 (genes listed for only part of it):
1. Propanoyl-CoA <=> (S)-Methylmalonyl-CoA. Reaction R01859. No gene is listed for this step.
2. (S)-Methylmalonyl-CoA <=> (R)-Methylmalonyl-CoA. (R)-Methylmalonyl-CoA <=> (S)-Methylmalonyl-CoA (R02765, EC 5.1.99.1). Catalysed by methylmalonyl-CoA/ethylmalonyl-CoA epimerase: mce (D8S85_00830).
3. (R)-Methylmalonyl-CoA <=> Succinyl-CoA (R00833, EC 5.4.99.2). Catalysed by methylmalonyl-CoA mutase: mutA (D8S85_12690), D8S85_12695.

Reaction sequence 53:
1. Starch <=> D-Glucose 1-phosphate. Starch + Orthophosphate <=> Amylose + D-Glucose 1-phosphate (R02111, EC 2.4.1.1). Catalysed by glycogen phosphorylase/synthase: glgP.
2. D-Glucose 1-phosphate <=> D-Glucose 6-phosphate (R08639, EC 5.4.2.2). Catalysed by phosphoglucomutase: D8S85_09840.

Reaction sequence 54 (genes listed for only part of it):
1. GMP <=> Guanosine. Reaction R01227. No gene is listed for this step.
2. Guanosine <=> Guanine. Guanosine + Orthophosphate <=> Guanine + alpha-D-Ribose 1-phosphate (R02147, EC 2.4.2.1). Catalysed by purine-nucleoside phosphorylase: D8S85_17890; purine-nucleoside/S-methyl-5'-thioadenosine phosphorylase / adenosine deaminase: pgeF (D8S85_17870).
3. Guanine <=> Xanthine. Guanine + H2O <=> Xanthine + Ammonia (R01676, EC 3.5.4.3). Catalysed by guanine deaminase: D8S85_01015.
4. Xanthine <=> Urate. Reaction R02103 or R02107. No gene is listed for this step.

Reaction sequence 55 (genes listed for only part of it):
1. Sedoheptulose 7-phosphate <=> D-glycero-alpha-D-manno-Heptose 7-phosphate (R09769, EC 5.3.1.28). Catalysed by D-sedoheptulose 7-phosphate isomerase: D8S85_15050.
2. D-glycero-alpha-D-manno-Heptose 7-phosphate <=> D-glycero-alpha-D-manno-Heptose 1,7-bisphosphate. Reaction R09770. No gene is listed for this step.
3. D-glycero-alpha-D-manno-Heptose 1,7-bisphosphate <=> D-glycero-alpha-D-manno-Heptose 1-phosphate. D-glycero-alpha-D-manno-Heptose 1,7-bisphosphate + H2O <=> D-glycero-alpha-D-manno-Heptose 1-phosphate + Orthophosphate (R09771, EC 3.1.3.83). Catalysed by D-glycero-D-manno-heptose 1,7-bisphosphate phosphatase: D8S85_01340.
4. D-glycero-alpha-D-manno-Heptose 1-phosphate <=> GDP-D-glycero-alpha-D-manno-heptose. Reaction R09772. No gene is listed for this step.

Reaction sequence 56 (genes listed for only part of it):
1. 1,6-Anhydro-N-acetyl-beta-muramate <=> N-Acetylmuramic acid 6-phosphate. Reaction R12755. No gene is listed for this step.
2. N-Acetylmuramic acid 6-phosphate <=> N-Acetylmuramate. Reaction R11785. No gene is listed for this step.
3. N-Acetylmuramate <=> N-Acetylmuramic acid alpha-1-phosphate. N-Acetylmuramate + ATP <=> N-Acetylmuramic acid alpha-1-phosphate + ADP (R11024, EC 2.7.1.221). Catalysed by N-acetylmuramate 1-kinase: D8S85_18320.
4. N-Acetylmuramic acid alpha-1-phosphate <=> UDP-N-acetylmuramate. N-Acetylmuramic acid alpha-1-phosphate + UTP <=> UDP-N-acetylmuramate + Diphosphate (R11025, EC 2.7.7.99). Catalysed by N-acetyl-alpha-D-muramate 1-phosphate uridylyltransferase: D8S85_03020.

Further reactions:
- Hexanoyl-CoA <=> trans-Hex-2-enoyl-CoA. Hexanoyl-CoA + FAD <=> trans-Hex-2-enoyl-CoA + FADH2 (R04751, EC 1.3.8.1). Catalysed by butyryl-CoA dehydrogenase: D8S85_10265.
- 3-Oxohexanoyl-CoA <=> Butanoyl-CoA + Acetyl-CoA. Acetyl-CoA + Butanoyl-CoA <=> CoA + 3-Oxohexanoyl-CoA (R01177, EC 2.3.1.9). Catalysed by acetyl-CoA C-acetyltransferase: D8S85_10260.
- Butanoyl-CoA <=> Crotonoyl-CoA. Butanoyl-CoA + FAD <=> FADH2 + Crotonoyl-CoA (R01175, EC 1.3.8.1). Catalysed by butyryl-CoA dehydrogenase: D8S85_10265.
- Crotonoyl-CoA <=> (S)-3-Hydroxybutanoyl-CoA. (S)-3-Hydroxybutanoyl-CoA <=> Crotonoyl-CoA + H2O (R03026, EC 4.2.1.150). Catalysed by short-chain-enoyl-CoA hydratase: D8S85_10405.
- Acetoacetyl-CoA <=> Acetyl-CoA. 2 Acetyl-CoA <=> CoA + Acetoacetyl-CoA (R00238, EC 2.3.1.9). Catalysed by acetyl-CoA C-acetyltransferase: D8S85_10260.
- 3-Oxopropanoate <=> 3-Hydroxypropanoate. 3-Hydroxypropanoate + NADP+ <=> 3-Oxopropanoate + NADPH + H+ (R09289, EC 1.1.1.-). Catalysed by 3-hydroxy acid dehydrogenase / malonic semialdehyde reductase: D8S85_04805.
- Succinyl-CoA <=> Succinate semialdehyde. Succinyl-CoA + NADPH + H+ <=> Succinate semialdehyde + NADP+ + CoA (R09280, EC 1.2.1.76). Catalysed by succinate-semialdehyde dehydrogenase: D8S85_11140.
- 4-Hydroxybutyryl-CoA <=> Crotonoyl-CoA. 4-Hydroxybutyryl-CoA <=> Crotonoyl-CoA + H2O (R10782, EC 4.2.1.120). Catalysed by 4-hydroxybutyryl-CoA dehydratase / vinylacetyl-CoA-Delta-isomerase: D8S85_11120.
- Dolichyl phosphate <=> Dolichyl beta-D-glucosyl phosphate. UDP-glucose + Dolichyl phosphate <=> UDP + Dolichyl beta-D-glucosyl phosphate (R01005, EC 2.4.1.117). Catalysed by dolichyl-phosphate beta-glucosyltransferase: D8S85_05075.
- (2S)-Ethylmalonyl-CoA <=> (2R)-Ethylmalonyl-CoA (R09979, EC 5.1.99.1). Catalysed by methylmalonyl-CoA/ethylmalonyl-CoA epimerase: mce.
- 2-Oxoglutarate <=> L-Glutamate. L-Glutamate + NADP+ + H2O <=> 2-Oxoglutarate + Ammonia + NADPH + H+ (R00248, EC 1.4.1.13, 1.4.1.4). Catalysed by glutamate dehydrogenase (NADP+): D8S85_11795; glutamate synthase (NADPH) small chain: D8S85_00750.
- D-Erythrose 4-phosphate + Glycerone phosphate <=> Sedoheptulose 1,7-bisphosphate. Sedoheptulose 1,7-bisphosphate <=> Glycerone phosphate + D-Erythrose 4-phosphate (R01829, EC 4.1.2.13). Catalysed by fructose-bisphosphate aldolase, class II: D8S85_10740; fructose-bisphosphate aldolase, class I: D8S85_19890.
- 5'-Methylthioadenosine <=> 5-Methylthio-D-ribose. 5'-Methylthioadenosine + H2O <=> Adenine + 5-Methylthio-D-ribose (R01401, EC 3.2.2.9). Catalysed by adenosylhomocysteine nucleosidase: D8S85_19185.
- 5'-Methylthioadenosine <=> S-Methyl-5-thio-D-ribose 1-phosphate. 5'-Methylthioadenosine + Orthophosphate <=> Adenine + S-Methyl-5-thio-D-ribose 1-phosphate (R01402, EC 2.4.2.28). Catalysed by purine-nucleoside/S-methyl-5'-thioadenosine phosphorylase / adenosine deaminase: pgeF.
- S-Methyl-5-thio-D-ribose 1-phosphate <=> S-Methyl-5-thio-D-ribulose 1-phosphate (R04420, EC 5.3.1.23). Catalysed by methylthioribose-1-phosphate isomerase: mtnA (D8S85_16630).
- Sirohydrochlorin <=> Cobalt-sirohydrochlorin. Sirohydrochlorin + Cobalt ion <=> Cobalt-sirohydrochlorin + 2 H+ (R05807, EC 4.99.1.3). Catalysed by sirohydrochlorin cobaltochelatase: D8S85_10885.
- Cobalt-sirohydrochlorin <=> Cobalt-factor III. Cobalt-sirohydrochlorin + S-Adenosyl-L-methionine <=> Cobalt-factor III + S-Adenosyl-L-homocysteine (R05808, EC 2.1.1.151). Catalysed by precorrin-2/cobalt-factor-2 C20-methyltransferase: cobI (D8S85_10930).
- Cobalt-precorrin 5B <=> Cobalt-precorrin 6. Cobalt-precorrin 5B + S-Adenosyl-L-methionine <=> Cobalt-precorrin 6 + S-Adenosyl-L-homocysteine (R07773, EC 2.1.1.195). Catalysed by cobalt-precorrin-5B (C1)-methyltransferase: D8S85_10910.
- Cobalt-dihydro-precorrin 6 <=> Cobalt-precorrin 7. Cobalt-dihydro-precorrin 6 + S-Adenosyl-L-methionine <=> Cobalt-precorrin 7 + S-Adenosyl-L-homocysteine + CO2 (R07774, EC 2.1.1.196). Catalysed by precorrin-6B C5,15-methyltransferase / cobalt-precorrin-6B C5,C15-methyltransferase: cbiE (D8S85_10900).
- Cobalt-precorrin 7 <=> Cobalt-precorrin 8. Cobalt-precorrin 7 + S-Adenosyl-L-methionine <=> Cobalt-precorrin 8 + S-Adenosyl-L-homocysteine (R07775, EC 2.1.1.289). Catalysed by precorrin-6B C5,15-methyltransferase / cobalt-precorrin-6B C5,C15-methyltransferase: cbiE.
- Cobyrinate <=> Cob(II)yrinate a,c diamide. Cobyrinate + 2 L-Glutamine + 2 ATP + 2 H2O <=> Cob(II)yrinate a,c diamide + 2 L-Glutamate + 2 ADP + 2 Orthophosphate (R05815, EC 6.3.5.11). Catalysed by cobyrinic acid a,c-diamide synthase: D8S85_10845.
- (S)-3-Methyl-2-oxopentanoic acid <=> L-Isoleucine. L-Isoleucine + 2-Oxoglutarate <=> (S)-3-Methyl-2-oxopentanoic acid + L-Glutamate (R02199, EC 2.6.1.42). Catalysed by branched-chain amino acid aminotransferase: D8S85_02170.
- L-2-Aminoadipate <=> 2-Oxoadipate. L-2-Aminoadipate + 2-Oxoglutarate <=> 2-Oxoadipate + L-Glutamate (R01939, EC 2.6.1.39). Catalysed by 2-aminoadipate transaminase: D8S85_13545.
- Precorrin 2 <=> Precorrin 3A. S-Adenosyl-L-methionine + Precorrin 2 <=> S-Adenosyl-L-homocysteine + Precorrin 3A + H+ (R03948, EC 2.1.1.130). Catalysed by precorrin-2/cobalt-factor-2 C20-methyltransferase: cobI.
- Precorrin 6Y <=> Precorrin 8X. 2 S-Adenosyl-L-methionine + Precorrin 6Y <=> 2 S-Adenosyl-L-homocysteine + Precorrin 8X + CO2 (R05149, EC 2.1.1.132). Catalysed by precorrin-6B C5,15-methyltransferase / cobalt-precorrin-6B C5,C15-methyltransferase: cbiE.
- Hydrogenobyrinate <=> Hydrogenobyrinate a,c diamide. Hydrogenobyrinate + 2 L-Glutamine + 2 ATP + 2 H2O <=> Hydrogenobyrinate a,c diamide + 2 Orthophosphate + 2 L-Glutamate + 2 ADP (R05224, EC 6.3.5.9). Catalysed by cobyrinic acid a,c-diamide synthase: D8S85_10845.
- Hydrogenobyrinate a,c diamide <=> Cob(II)yrinate a,c diamide. Hydrogenobyrinate a,c diamide + Cobalt ion + ATP + H2O <=> Cob(II)yrinate a,c diamide + Orthophosphate + ADP + H+ (R05227, EC 6.6.1.2). Catalysed by cobaltochelatase CobN: D8S85_13655, D8S85_14380.
- D-Glycerate <=> 2-Phospho-D-glycerate. D-Glycerate + ATP <=> 2-Phospho-D-glycerate + ADP (R08572, EC 2.7.1.165). Catalysed by glycerate 2-kinase: D8S85_02160.
- L-Glutamate <=> L-Glutamyl-tRNA(Glu). tRNA(Glu) + L-Glutamate + ATP <=> L-Glutamyl-tRNA(Glu) + Diphosphate + AMP (R05578, EC 6.1.1.17). Catalysed by glutamyl-tRNA synthetase: D8S85_13320.
- Hydroxymethylbilane <=> Uroporphyrinogen III. Hydroxymethylbilane <=> Uroporphyrinogen III + H2O (R03165, EC 4.2.1.75). Catalysed by uroporphyrinogen-III synthase: D8S85_13175.
- 2-Phosphoglycolate <=> Glycolate. 2-Phosphoglycolate + H2O <=> Glycolate + Orthophosphate (R01334, EC 3.1.3.18). Catalysed by phosphoglycolate phosphatase: D8S85_13395, D8S85_19000.
- Glyoxylate + L-Glutamate <=> 2-Oxoglutarate + Glycine. Glycine + 2-Oxoglutarate <=> Glyoxylate + L-Glutamate (R00372, EC 2.6.1.-). Catalysed by 2-aminoadipate transaminase: D8S85_13545.
- Glyoxylate <=> Glycine. L-Alanine + Glyoxylate <=> Pyruvate + Glycine (R00369, EC 2.6.1.-). Catalysed by 2-aminoadipate transaminase: D8S85_13545.
- Uridine <=> alpha-D-Ribose 1-phosphate. Uridine + Orthophosphate <=> Uracil + alpha-D-Ribose 1-phosphate (R01876, EC 2.4.2.3). Catalysed by uridine phosphorylase: D8S85_09820.
- 2-Methoxy-6-all-trans-polyprenyl-1,4-benzoquinol <=> 5-Methoxy-2-methyl-3-(all-trans-polyprenyl)benzene-1,4-diol. S-Adenosyl-L-methionine + 2-Methoxy-6-all-trans-polyprenyl-1,4-benzoquinol <=> S-Adenosyl-L-homocysteine + 5-Methoxy-2-methyl-3-(all-trans-polyprenyl)benzene-1,4-diol (R09737, EC 2.1.1.201). Catalysed by demethylmenaquinone methyltransferase / 2-methoxy-6-polyprenyl-1,4-benzoquinol methylase: ubiE.
- N-Succinyl-2-L-amino-6-oxoheptanedioate <=> N-Succinyl-LL-2,6-diaminoheptanedioate. N-Succinyl-LL-2,6-diaminoheptanedioate + 2-Oxoglutarate <=> N-Succinyl-2-L-amino-6-oxoheptanedioate + L-Glutamate (R04475, EC 2.6.1.17). Catalysed by acetylornithine/N-succinyldiaminopimelate aminotransferase: D8S85_11910.
- L-Cystathionine <=> L-Homocysteine. L-Cystathionine + H2O <=> L-Homocysteine + Ammonia + Pyruvate (R01286, EC 4.4.1.13). Catalysed by cysteine-S-conjugate beta-lyase: D8S85_12735.
- L-Homocysteine <=> L-Methionine. 5-Methyltetrahydrofolate + L-Homocysteine <=> Tetrahydrofolate + L-Methionine (R00946, EC 2.1.1.13). Catalysed by 5-methyltetrahydrofolate--homocysteine methyltransferase: D8S85_03065.
- (3S)-3-Hydroxyadipyl-CoA <=> 3-Oxoadipyl-CoA. (3S)-3-Hydroxyadipyl-CoA + NAD+ <=> 3-Oxoadipyl-CoA + NADH + H+ (R06941, EC 1.1.1.157). Catalysed by 3-hydroxybutyryl-CoA dehydrogenase: D8S85_10400.
- ADP <=> dADP. dADP + Thioredoxin disulfide + H2O <=> Thioredoxin + ADP (R02017, EC 1.17.4.1). Catalysed by ribonucleoside-diphosphate reductase alpha chain: D8S85_14625.
- GDP <=> dGDP. dGDP + Thioredoxin disulfide + H2O <=> GDP + Thioredoxin (R02019, EC 1.17.4.1). Catalysed by ribonucleoside-diphosphate reductase alpha chain: D8S85_14625.
- CDP <=> dCDP. dCDP + Thioredoxin disulfide + H2O <=> Thioredoxin + CDP (R02024, EC 1.17.4.1). Catalysed by ribonucleoside-diphosphate reductase alpha chain: D8S85_14625.
- UDP <=> dUDP. dUDP + Thioredoxin disulfide + H2O <=> Thioredoxin + UDP (R02018, EC 1.17.4.1). Catalysed by ribonucleoside-diphosphate reductase alpha chain: D8S85_14625.
- L-Leucine <=> 4-Methyl-2-oxopentanoate. L-Leucine + 2-Oxoglutarate <=> 4-Methyl-2-oxopentanoate + L-Glutamate (R01090, EC 2.6.1.42). Catalysed by branched-chain amino acid aminotransferase: D8S85_02170.
- Oxaloacetate <=> L-Aspartate. L-Aspartate + 2-Oxoglutarate <=> Oxaloacetate + L-Glutamate (R00355, EC 2.6.1.1). Catalysed by aspartate aminotransferase: D8S85_09290, D8S85_13340.
- Coenzyme M 7-mercaptoheptanoylthreonine-phosphate heterodisulfide <=> Coenzyme B + Coenzyme M. Coenzyme B + Coenzyme M + 2 Oxidized ferredoxin <=> Coenzyme M 7-mercaptoheptanoylthreonine-phosphate heterodisulfide + 2 Reduced ferredoxin + 2 H+ (R11931, EC 1.8.7.3). Catalysed by heterodisulfide reductase subunit A2: D8S85_20540; heterodisulfide reductase subunit B2: D8S85_20545; heterodisulfide reductase subunit C2: D8S85_20550.
- Coenzyme M 7-mercaptoheptanoylthreonine-phosphate heterodisulfide <=> Coenzyme B + Coenzyme M. Coenzyme B + Coenzyme M + 2 Coenzyme F420 + 2 Reduced ferredoxin + 2 H+ <=> Coenzyme M 7-mercaptoheptanoylthreonine-phosphate heterodisulfide + 2 Reduced coenzyme F420 + 2 Oxidized ferredoxin (R11928, EC 1.8.98.4). Catalysed by heterodisulfide reductase subunit A2: D8S85_20540; heterodisulfide reductase subunit B2: D8S85_20545; heterodisulfide reductase subunit C2: D8S85_20550.
- Coenzyme M 7-mercaptoheptanoylthreonine-phosphate heterodisulfide <=> Coenzyme B + Coenzyme M. Coenzyme B + Coenzyme M + 2 Reduced ferredoxin + 2 H+ <=> Coenzyme M 7-mercaptoheptanoylthreonine-phosphate heterodisulfide + 2 Oxidized ferredoxin + 2 Hydrogen (R11943, EC 1.8.98.5). Catalysed by heterodisulfide reductase subunit A2: D8S85_20540; heterodisulfide reductase subunit B2: D8S85_20545; heterodisulfide reductase subunit C2: D8S85_20550.
- Coenzyme M 7-mercaptoheptanoylthreonine-phosphate heterodisulfide <=> Coenzyme B + Coenzyme M. Coenzyme B + Coenzyme M + 2 Reduced ferredoxin + 2 CO2 + 2 H+ <=> Coenzyme M 7-mercaptoheptanoylthreonine-phosphate heterodisulfide + 2 Oxidized ferredoxin + 2 Formate (R11944, EC 1.8.98.6). Catalysed by heterodisulfide reductase subunit A2: D8S85_20540; heterodisulfide reductase subunit B2: D8S85_20545; heterodisulfide reductase subunit C2: D8S85_20550.
- Anthraniloyl-CoA <=> 2-Methylquinolin-4-ol. Anthraniloyl-CoA + 2 Malonyl-CoA <=> 2-Methylquinolin-4-ol + 3 CO2 + 3 CoA (R12049, EC 2.3.1.-). Catalysed by acyl carrier protein: D8S85_10855, D8S85_12650.
- Indoleglycerol phosphate <=> Indole. Indoleglycerol phosphate <=> Indole + D-Glyceraldehyde 3-phosphate (R02340, EC 4.2.1.20). Catalysed by tryptophan synthase beta chain: D8S85_18475.

The pathway described above: Metabolic pathways - Butyricimonas faecalis
KEGG pathway buy01100
